De Novo Triacylglycerol Biosynthesis TG(22:2(13Z,16Z)/20:3(8Z,11Z,14Z)/20:5(5Z,8Z,11Z,14Z,17Z)) (SMP0036925, PW037827)

Organism: Homo sapiens
Category: Metabolic

Description:
A triglyceride (TG, triacylglycerol, TAG, or triacylglyceride) is an ester derived from glycerol and three fatty acids. Triglycerides are the main constituents of body fat in humans and other animals, as well as vegetable fat. They are also present in the blood to enable the bidirectional transference of adipose fat and blood glucose from the liver, and are a major component of human skin oils. (Wikipedia) De novo biosynthesis of triglycerides is also known as the phosphatidic acid pathway, and it is mainly associated with the liver and adipose tissue. All membrane-localized enzymes are coloured dark green in the image. First, dihydroxyacetone phosphate (or glycerone phosphate) from glycolysis is used by the cytosolic enzyme glycerol-3-phosphate dehydrogenase [NAD(+)] to synthesize sn-glycerol 3-phosphate. Second, the mitochondrial outer membrane enzyme glycerol-3-phosphate acyltransferase esterifies an acyl-group to the sn-1 position of sn-glycerol 3-phosphate to form 1-acyl-sn-glycerol 3-phosphate (lysophosphatidic acid or LPA). The next three steps are localized to the endoplasmic reticulum membrane. The enzyme 1-acyl-sn-glycerol-3-phosphate acyltransferase converts LPA into phosphatidic acid (1,2-diacyl-sn-glycerol 3-phosphate) by esterifying an acyl-group to the sn-2 position of the glycerol backbone. Next, magnesium-dependent phosphatidate phosphatase catalyzes the conversion of phosphatidic acid into diacylglycerol. Last, the enzyme diacylglycerol O-acyltransferase synthesizes triacylglycerol from diacylglycerol and a fatty acyl-CoA.

Proteins:
Glycerol-3-phosphate acyltransferase 1, mitochondrial (GPAM, Q9HCL2); Glycerol-3-phosphate dehydrogenase [NAD(+)], cytoplasmic (GPD1, P21695); 1-acyl-sn-glycerol-3-phosphate acyltransferase alpha (AGPAT1, Q99943); Diacylglycerol O-acyltransferase 1 (DGAT1, O75907); Phosphatidate phosphatase LPIN1 (LPIN1, Q14693)

Metabolites:
Coenzyme A; DG(22:2(13Z,16Z)/20:3(8Z,11Z,14Z)/0:0); Dihomo-gamma-Linolenoyl-CoA; Dihydroxyacetone phosphate; Docosadienoyl-CoA; Eicosapentaenoyl-CoA; Glycerol 3-phosphate; Hydrogen Ion; LPA(22:2(13Z,16Z)/0:0); NAD; NADH; PA(22:2(13Z,16Z)/20:3(8Z,11Z,14Z)); Phosphate; TG(22:2(13Z,16Z)/20:3(8Z,11Z,14Z)/20:5(5Z,8Z,11Z,14Z,17Z)); Water

Reactions and transport:
1. NADH + Dihydroxyacetone phosphate + Hydrogen Ion => NAD + Glycerol 3-phosphate; enzyme: Glycerol-3-phosphate dehydrogenase [NAD(+)], cytoplasmic (GPD1)
2. Docosadienoyl-CoA + Glycerol 3-phosphate => Coenzyme A + LPA(22:2(13Z,16Z)/0:0); enzyme: Glycerol-3-phosphate acyltransferase 1, mitochondrial (GPAM)
3. LPA(22:2(13Z,16Z)/0:0) + Dihomo-gamma-Linolenoyl-CoA => Coenzyme A + PA(22:2(13Z,16Z)/20:3(8Z,11Z,14Z)); enzyme: 1-acyl-sn-glycerol-3-phosphate acyltransferase alpha (AGPAT1)
4. PA(22:2(13Z,16Z)/20:3(8Z,11Z,14Z)) + Water => Phosphate + DG(22:2(13Z,16Z)/20:3(8Z,11Z,14Z)/0:0); enzyme: Phosphatidate phosphatase LPIN1 (LPIN1)
5. Eicosapentaenoyl-CoA + DG(22:2(13Z,16Z)/20:3(8Z,11Z,14Z)/0:0) => Coenzyme A + TG(22:2(13Z,16Z)/20:3(8Z,11Z,14Z)/20:5(5Z,8Z,11Z,14Z,17Z)); enzyme: Diacylglycerol O-acyltransferase 1 (DGAT1)

Linked pathways:
Glycolysis via Dihydroxyacetone phosphate

References:
PMID 18238778, PMID 21873652, PMID 16214399, PMID 8944226, PMID 24549054, PMID 7772607, PMID 14702039, PMID 17974005